Lactobacillus reuteri TD1 (Tjmoutinho/Lactobacillus): Reactions with no subsystem (part 2 of 2)
Organism: Limosilactobacillus reuteri TD1
263 reactions and 197 genes.

126. isohexadecanoyl-Diacylglycerol kinase, EC 2.7.1.107
   ATP + 1,2-Diisohexadecanoyl-sn-glycerol ⇌ ADP + 1,2-diisohexadecanoyl-sn-glycerol 3-phosphate  (cytosol)
   Genes: 1358027_._3_._peg_._822

127. isohexadecanoyl-phosphatidate cytidylyltransferase, EC 2.7.7.41
   CTP + 1,2-diisohexadecanoyl-sn-glycerol 3-phosphate ⇌ PPi + H+ + CDP-1,2-diisohexadecanoylglycerol  (cytosol)
   Genes: 1358027_._3_._peg_._777

128. palmitoyl-lipoteichoic acid synthesis (n=24), unlinked, D-alanine substituted
   24 ATP + 24 D-Alanine + Palmitoyllipoteichoic acid (n=24), linked, unsubstituted → 24 PPi + 24 AMP + 48 H+ + Palmitoyllipoteichoic acid (n=24), linked, D-alanine substituted  (cytosol)
   Genes: 1358027_._3_._peg_._254

129. isohexadecanoyl-lipoteichoic acid synthesis (n=24), unlinked, D-alanine substituted
   24 ATP + 24 D-Alanine + Isohexadecanoyllipoteichoic acid (n=24), linked, unsubstituted → 24 PPi + 24 AMP + 48 H+ + Isohexadecanoyllipoteichoic acid (n=24), linked, D-alanine substituted  (cytosol)
   Genes: 1358027_._3_._peg_._254

130. Maltodextrin glucosidase (dextrin)
   5 H2O + Dextrin → 6 D-Glucose  (cytosol)
   Genes: 1358027_._3_._peg_._87

131. anteisopentadecanoyl-lipoteichoic acid synthesis (n=24), linked, glucose substituted, EC 2.4.1.52
   24 UDP-glucose + Anteisopentadecanoyllipoteichoic acid (n=24), linked, unsubstituted ⇌ 24 UDP + Anteisopentadecanoyllipoteichoic acid (n=24), linked, glucose substituted  (cytosol)
   Genes: 1358027_._3_._peg_._83 or 1358027_._3_._peg_._84

132. UDPglucosamine 4-epimerase, EC 5.1.3.16
   UDP-glucosamine ⇌ UDP-galactosamine  (cytosol)
   Genes: 1358027_._3_._peg_._346

133. O-Acylcarnitine acylhydrolase, EC 3.1.1.28
   H2O + O-Acylcarnitine ⇌ Carboxylic acid + H+ + Carnitine  (cytosol)
   Genes: 1358027_._3_._peg_._602

134. rxn07056, EC 3.5.1.1, 3.5.1.12, 3.5.1.19
   H2O + Amide ⇌ NH3 + Carboxylic acid  (cytosol)
   Genes: 1358027_._3_._peg_._813

135. ATP:erythritol 4-phosphotransferase, EC 2.7.1.27
   ATP + Phycite ⇌ ADP + D-Erythritol 4-phosphate  (cytosol)
   Genes: 1358027_._3_._peg_._1121

136. rxn04132
   H2O + 5-Hydroxyisourate → CO2 + H+ + (R)-Allantoin  (cytosol)

137. L-Lactate dehydrogenase (menaquinone), EC 1.1.2.3
   L-Lactate + Menaquinone 8 → Pyruvate + Menaquinol 8  (cytosol)
   Genes: 1358027_._3_._peg_._1362 or 1358027_._3_._peg_._1479 or 1358027_._3_._peg_._1609 or 1358027_._3_._peg_._1938 or 1358027_._3_._peg_._197 or 1358027_._3_._peg_._799 or 1358027_._3_._peg_._938

138. ATP:viomycin O-phosphotransferase, EC 2.7.1.103
   ATP + Viomycin ⇌ ADP + H+ + O-Phosphoviomycin  (cytosol)
   Genes: 1358027_._3_._peg_._822

139. anteisopentadecanoyl-Diacylglycerol kinase, EC 2.7.1.107
   ATP + 1,2-Dianteisopentadecanoyl-sn-glycerol ⇌ ADP + 1,2-dianteisopentadecanoyl-sn-glycerol 3-phosphate  (cytosol)
   Genes: 1358027_._3_._peg_._822

140. anteisopentadecanoyl-phosphatidate cytidylyltransferase, EC 2.7.7.41
   CTP + 1,2-dianteisopentadecanoyl-sn-glycerol 3-phosphate ⇌ PPi + H+ + CDP-1,2-dianteisopentadecanoylglycerol  (cytosol)
   Genes: 1358027_._3_._peg_._777

141. anteisopentadecanoyl-lipoteichoic acid synthesis (n=24), unlinked, D-alanine substituted
   24 ATP + 24 D-Alanine + Anteisopentadecanoyllipoteichoic acid (n=24), linked, unsubstituted → 24 PPi + 24 AMP + 47 H+ + Anteisopentadecanoyllipoteichoic acid (n=24), linked, D-alanine substituted  (cytosol)
   Genes: 1358027_._3_._peg_._254

142. ATP:protein-L-histidine N(pi)-phosphotransferase, EC 2.7.13.1
   ATP + Protein histidine ⇌ ADP + H+ + Protein N-pros-phosphohistidine  (cytosol)
   Genes: 1358027_._3_._peg_._576

143. L-Serine hydro-lyase (adding homocysteine), EC 4.2.1.22
   L-Serine + Selenohomocysteine ⇌ H2O + Selenocystathionine  (cytosol)
   Genes: 1358027_._3_._peg_._1636

144. isotetradecanoyl-lipoteichoic acid synthesis (n=24), linked, glucose substituted, EC 2.4.1.52
   24 UDP-glucose + Isotetradecanoyllipoteichoic acid (n=24), linked, unsubstituted ⇌ 24 UDP + Isotetradecanoyllipoteichoic acid (n=24), linked, glucose substituted  (cytosol)
   Genes: 1358027_._3_._peg_._83 or 1358027_._3_._peg_._84

145. rxn06750, EC 2.4.99.8
   CMP-N-acetylneuraminate + GM2 ⇌ CMP + H+ + GD2  (cytosol)
   Genes: 1358027_._3_._peg_._1264

146. 4-methyl-trans-pent-2-enoyl-ACP:NAD+ oxidoreductase (A-specific), EC 1.3.1.0
   NADH + H+ + 4-methyl-trans-pent-2-enoyl-ACP → NAD + 4-methyl-pentanoyl-ACP  (cytosol)
   Genes: 1358027_._3_._peg_._1016

147. 12-methyl-trans-tridec-2-enoyl-ACP:NAD+ oxidoreductase (A-specific), EC 1.3.1.0
   NADH + H+ + 12-methyl-trans-tridec-2-enoyl-ACP → NAD + 12-methyl-tridecanoyl-ACP  (cytosol)
   Genes: 1358027_._3_._peg_._1016

148. [Protein]-L-serine epimerase, EC 5.1.1.16
   Protein serine ⇌ [Protein]-D-serine  (cytosol)
   Genes: 1358027_._3_._peg_._510 or 1358027_._3_._peg_._556

149. CMP-N-acetylneuraminate:alpha-N-acetylneuraminyl-2,3-beta-D-galactoside alpha-2,8-N-acetylneuraminyltransferase, EC 2.4.99.8
   CMP-N-acetylneuraminate + alpha-N-Acetylneuraminyl-2,3-beta-D-galactosyl-R ⇌ CMP + H+ + alpha-N-Acetylneuraminyl-2,8-alpha-N-acetylneuraminyl-2,3-beta-D- galactosyl-R  (cytosol)
   Genes: 1358027_._3_._peg_._1264

150. isohexadecanoyl-lipoteichoic acid synthesis (n=24), linked, glucose substituted, EC 2.4.1.52
   24 UDP-glucose + Isohexadecanoyllipoteichoic acid (n=24), linked, unsubstituted ⇌ 24 UDP + Isohexadecanoyllipoteichoic acid (n=24), linked, glucose substituted  (cytosol)
   Genes: 1358027_._3_._peg_._83 or 1358027_._3_._peg_._84

151. Lysolecithin 2,3-acylmutase, EC 5.4.1.1
   3-Lysolecithin ⇌ 2-Lysolecithin  (cytosol)
   Genes: 1358027_._3_._peg_._386 or 1358027_._3_._peg_._423

152. 3-Hydroxy-2-methylpropanoate:NAD+ oxidoreductase, EC 1.1.1.31
   NAD + 3-Hydroxyisobutyrate ⇌ NADH + H+ + 3-Oxo-2-methylpropanoate  (cytosol)
   Genes: 1358027_._3_._peg_._105

153. Dihydrolipoamide:NAD+ oxidoreductase, EC 1.8.1.4
   NAD + Dihydrolipoamide ⇌ NADH + H+ + Lipoamide  (cytosol)
   Genes: 1358027_._3_._peg_._659 or 1358027_._3_._peg_._178

154. diacylglycerol kinase (n-C12:0), EC 2.7.1.107
   ATP + 1,2-Diacyl-sn-glycerol didodecanoyl ⇌ ADP + 1,2-didodecanoyl-sn-glycerol 3-phosphate  (cytosol)
   Genes: 1358027_._3_._peg_._822

155. CDP-diacylglycerol synthetase (n-C12:0), EC 2.7.7.41
   CTP + 1,2-didodecanoyl-sn-glycerol 3-phosphate ⇌ PPi + H+ + CDP-1,2-didodecanoylglycerol  (cytosol)
   Genes: 1358027_._3_._peg_._777

156. glucosyltransferase III (LPS core synthesis)
   UDP-glucose + glucosyl-galactosyl-glucosyl-inner core oligosaccharide lipid A ⇌ UDP + glucosyl-glucosyl-galactosyl-glucosyl-inner core oligosaccharide lipid A  (cytosol)
   Genes: 1358027_._3_._peg_._967

157. 8-methyl-trans-non-2-enoyl-ACP:NAD+ oxidoreductase (A-specific), EC 1.3.1.0
   NADH + H+ + 8-methyl-trans-non-2-enoyl-ACP → NAD + 8-methyl-nonanoyl-ACP  (cytosol)
   Genes: 1358027_._3_._peg_._1016

158. Undecaprenyl-diphospho-N-acetylmuramoyl-(N-acetylglucosamine)-, EC 6.3.1.2
   ATP + NH3 + Undecaprenyl-diphospho-N-acetylmuramoyl--N-acetylglucosamine-L-ala-D-glu-meso-2-6-diaminopimeloyl-D-ala-D-ala → ADP + Phosphate + H+ + Undecaprenyl-diphospho-N-acetylmuramoyl-(N-acetylglucosamine)-L-alanyl-D-glutaminyl-meso-2,6-diaminopimeloyl-D-alanyl-D-alanine  (cytosol)
   Genes: 1358027_._3_._peg_._1288

159. adenylate kinase (Inorganic triphosphate)
   AMP + Triphosphate ⇌ ADP + PPi  (cytosol)
   Genes: 1358027_._3_._peg_._1535

160. rxn04133
   H2O + 5-Hydroxyisourate → CO2 + H+ + Allantoin  (cytosol)

161. Acetamide amidohydrolase, EC 3.5.1.4
   H2O + Acetamide → NH3 + Acetate  (cytosol)
   Genes: 1358027_._3_._peg_._353

162. hydrogen peroxide reductase (thioredoxin), EC 1.11.1.-
   H2O2 + trdrd → 2 H2O + trdox  (cytosol)
   Genes: Thioredoxin or Thioredoxin

163. trans-Octodec-2-enoyl-ACP:NAD+ oxidoreductase (A-specific), EC 1.3.1.0
   NADH + H+ + trans-Octodec-2-enoyl-ACP → NAD + Octodecanoyl-ACP  (cytosol)
   Genes: 1358027_._3_._peg_._1016

164. isotetradecanoyl-Diacylglycerol kinase, EC 2.7.1.107
   ATP + 1,2-Diisotetradecanoyl-sn-glycerol ⇌ ADP + 1,2-diisotetradecanoyl-sn-glycerol 3-phosphate  (cytosol)
   Genes: 1358027_._3_._peg_._822

165. isotetradecanoyl-phosphatidate cytidylyltransferase, EC 2.7.7.41
   CTP + 1,2-diisotetradecanoyl-sn-glycerol 3-phosphate ⇌ PPi + H+ + CDP-1,2-diisotetradecanoylglycerol  (cytosol)
   Genes: 1358027_._3_._peg_._777

166. rxn06759, EC 2.4.99.8
   CMP-N-acetylneuraminate + GM1 ⇌ CMP + H+ + GD1b  (cytosol)
   Genes: 1358027_._3_._peg_._1264

167. diacylglycerol kinase (n-C14:0), EC 2.7.1.107
   ATP + 1,2-Diacyl-sn-glycerol ditetradecanoyl ⇌ ADP + 1,2-ditetradecanoyl-sn-glycerol 3-phosphate  (cytosol)
   Genes: 1358027_._3_._peg_._822

168. CDP-diacylglycerol synthetase (n-C14:0), EC 2.7.7.41
   CTP + 1,2-ditetradecanoyl-sn-glycerol 3-phosphate ⇌ PPi + H+ + CDP-1,2-ditetradecanoylglycerol  (cytosol)
   Genes: 1358027_._3_._peg_._777

169. 2-dehydropantoate formaldehyde-lyase (3-methyl-2-oxobutanoate-forming), EC 2.1.2.11, 4.1.2.12
   2-Dehydropantoate ⇌ Formaldehyde + 3-Methyl-2-oxobutanoate  (cytosol)
   Genes: 1358027_._3_._peg_._155

170. formaldehyde:NAD+ oxidoreductase (mycothiol-formylating), EC 1.2.1.-, 1.2.1.66
   NAD + Formaldehyde + Mycothiol ⇌ NADH + H+ + S-Formylmycothiol  (cytosol)
   Genes: 1358027_._3_._peg_._644

171. diacylglycerol kinase (n-C16:1), EC 2.7.1.107
   ATP + 1,2-Diacyl-sn-glycerol dihexadec-9-enoyl ⇌ ADP + 1,2-dihexadec-9-enoyl-sn-glycerol 3-phosphate  (cytosol)
   Genes: 1358027_._3_._peg_._822

172. CDP-diacylglycerol synthetase (n-C16:1), EC 2.7.7.41
   CTP + 1,2-dihexadec-9-enoyl-sn-glycerol 3-phosphate ⇌ PPi + H+ + CDP-1,2-dihexadec-9-enoylglycerol  (cytosol)
   Genes: 1358027_._3_._peg_._777

173. Lysophospholipase L1 (2-acylglycerophosphoglycerol, n-C18:0) (periplasm), EC 3.1.1.5
   H+ + ocdca + Glycerophosphoglycerol → H2O + 1-Acyl-sn-glycero-3-phosphoglycerol octadecanoyl  (cytosol)

174. Phospholipase A2 (phosphatidylglycerol, n-C18:0) (periplasm), EC 3.1.1.4
   H+ + ocdca + 1-Acyl-sn-glycero-3-phosphoglycerol octadecanoyl → H2O + Phosphatidylglycerol dioctadecanoyl  (cytosol)

175. stearoyl-cardiolipin synthase
   2 Phosphatidylglycerol dioctadecanoyl → Glycerol + Stearoylcardiolipin (B. subtilis)  (cytosol)

176. TECA4S
   H2O + 30 UDP-glucose + 30 UDP-N-acetyl-D-galactosamine → 30 UDP + 30 H+ + 30 UMP + tcam  (cytosol)

177. trans-hexaprenyltranstransferase, EC 2.5.1.-, 2.5.1.30
   Isopentenyldiphosphate + all-trans-Hexaprenyl diphosphate → PPi + H+ + all-trans-Heptaprenyl diphosphate  (cytosol)

178. rxn12008, EC 2.5.1.-
   Isopentenyldiphosphate + all-trans-Heptaprenyl diphosphate → PPi + H+ + Farnesylfarnesylgeraniol  (cytosol)

179. 2-octaprenyl-6-methoxyphenol hydroxylase
   O2 + 2-Octaprenyl-6-methoxyphenol → H2O + 2-Octaprenyl-6-methoxy-1,4-benzoquinone  (cytosol)

180. isoheptadecanoyl-UDP-glucosyltransferase (monoglucosyl)
   UDP-glucose + 1,2-Diisoheptadecanoyl-sn-glycerol → UDP + Monoglucosyl-1,2 diisoheptadecanoylglycerol  (cytosol)

181. isoheptadecanoyl-UDP-glucosyltransferase (diglucosyl)
   UDP-glucose + Monoglucosyl-1,2 diisoheptadecanoylglycerol → UDP + Diglucosyl-1,2 diisoheptadecanoylglycerol  (cytosol)

182. isoheptadecanoyl-lipoteichoic acid synthesis (n=24), linked, unsubstituted, EC 2.7.8.12
   24 CDPglycerol + Diglucosyl-1,2 diisoheptadecanoylglycerol → 24 CMP + 24 H+ + Isoheptadecanoyllipoteichoic acid (n=24), linked, unsubstituted  (cytosol)

183. isoheptadecanoyl-lipoteichoic acid synthesis (n=24), linked, glucose substituted, EC 2.4.1.52
   24 UDP-glucose + Isoheptadecanoyllipoteichoic acid (n=24), linked, unsubstituted ⇌ 24 UDP + Isoheptadecanoyllipoteichoic acid (n=24), linked, glucose substituted  (cytosol)
   Genes: 1358027_._3_._peg_._83 or 1358027_._3_._peg_._84

184. isoheptadecanoyl-lipoteichoic acid synthesis (n=24), unlinked, D-alanine substituted
   24 ATP + 24 D-Alanine + Isoheptadecanoyllipoteichoic acid (n=24), linked, unsubstituted → 24 PPi + 24 AMP + 48 H+ + Isoheptadecanoyllipoteichoic acid (n=24), linked, D-alanine substituted  (cytosol)
   Genes: 1358027_._3_._peg_._254

185. isoheptadecanoyl-lipoteichoic acid synthesis (n=24), linked, N-acetylglucosamine substituted, EC 2.7.8.-
   24 UDP-N-acetylglucosamine + Isoheptadecanoyllipoteichoic acid (n=24), linked, unsubstituted → 24 UDP + Isoheptadecanoyllipoteichoic acid (n=24), linked, N-acetyl-D-glucosamine  (cytosol)

186. stearoyl-UDP-glucosyltransferase (monoglucosyl)
   UDP-glucose + 1,2-Diacyl-sn-glycerol dioctadecanoyl → UDP + Monoglucosyl-1,2 distearoylglycerol  (cytosol)

187. stearoyl-UDP-glucosyltransferase (diglucosyl)
   UDP-glucose + Monoglucosyl-1,2 distearoylglycerol → UDP + Diglucosyl-1,2 distearoylglycerol  (cytosol)

188. stearoyl-lipoteichoic acid synthesis (n=24), linked, unsubstituted, EC 2.7.8.12
   24 CDPglycerol + Diglucosyl-1,2 distearoylglycerol → 24 CMP + 24 H+ + Stearoyllipoteichoic acid (n=24), linked, unsubstituted  (cytosol)

189. stearoyl-lipoteichoic acid synthesis (n=24), linked, glucose substituted, EC 2.4.1.52
   24 UDP-glucose + Stearoyllipoteichoic acid (n=24), linked, unsubstituted ⇌ 24 UDP + Stearoyllipoteichoic acid (n=24), linked, glucose substituted  (cytosol)
   Genes: 1358027_._3_._peg_._83 or 1358027_._3_._peg_._84

190. stearoyl-lipoteichoic acid synthesis (n=24), unlinked, D-alanine substituted
   24 ATP + 24 D-Alanine + Stearoyllipoteichoic acid (n=24), linked, unsubstituted → 24 PPi + 24 AMP + 48 H+ + Stearoyllipoteichoic acid (n=24), linked, D-alanine substituted  (cytosol)
   Genes: 1358027_._3_._peg_._254

191. stearoyl-lipoteichoic acid synthesis (n=24), linked, N-acetylglucosamine substituted, EC 2.7.8.-
   24 UDP-N-acetylglucosamine + Stearoyllipoteichoic acid (n=24), linked, unsubstituted → 24 UDP + Stearoyllipoteichoic acid (n=24), linked, N-acetyl-D-glucosamine  (cytosol)

192. 2-octaprenylphenol hydroxylase
   O2 + 2 2-Octaprenylphenol → 2 2-Octaprenyl-6-hydroxyphenol  (cytosol)

193. (S)-2-methylbutanoyl-CoA:oxygen 2,3-oxidoreductase, EC 1.3.99.2
   2 H2O + 2 Tiglyl-CoA → O2 + 2 2-Methylbutyryl-CoA  (cytosol)

194. 2-methylbutanoyl-CoA:[acyl-carrier-protein] transferase, EC 2.3.1.0
   2-Methylbutyryl-CoA + ACP → CoA + H+ + 2-methylbutyryl-ACP  (cytosol)

195. 4-methyl-3-oxo-hexanoyl-ACP:malonyl-[acyl-carrier-protein] C-acyltransferase (decarboxylating), EC 2.3.1.0
   Malonyl-acyl-carrierprotein- + 2-methylbutyryl-ACP → CO2 + ACP + 4-methyl-3-oxo-hexanoyl-ACP  (cytosol)

196. Fatty acid biosynthesis (n-C18:0)
   8 H2O + 16 NADP + 7 CO2 + 7 ACP + Octadecanoyl-ACP → 16 NADPH + 15 H+ + Acetoacetyl-ACP + 7 Malonyl-acyl-carrierprotein-  (cytosol)

197. 4-methyl-hexanoyl-ACP:malonyl-[acyl-carrier-protein] C-acyltransferase (decarboxylating), EC 2.3.1.0
   Malonyl-acyl-carrierprotein- + 4-methyl-hexanoyl-ACP → CO2 + ACP + 6-methyl-3-oxo-octanoyl-ACP  (cytosol)

198. 3-methylbutanoyl-CoA:[acyl-carrier-protein] transferase, EC 2.3.1.0
   Isovaleryl-CoA + ACP → CoA + H+ + isovaleryl-ACP  (cytosol)

199. 3-methylbutanoyl-ACP:malonyl-[acyl-carrier-protein] C-acyltransferase (decarboxylating), EC 2.3.1.0
   Malonyl-acyl-carrierprotein- + isovaleryl-ACP → CO2 + ACP + 5-methyl-3-oxo-hexanoyl-ACP  (cytosol)

200. 5-methyl-3-oxo-hexanoyl-ACP:NADP+ oxidoreductase, EC 1.1.1.0
   NADPH + H+ + 5-methyl-3-oxo-hexanoyl-ACP → NADP + 5-methyl-3-hydroxy-hexanoyl-ACP  (cytosol)

201. 5-methyl-3-hydroxy-hexanoyl-ACP hydro-lyase, EC 4.2.1.0
   5-methyl-3-hydroxy-hexanoyl-ACP → H2O + 5-methyl-trans-hex-2-enoyl-ACP  (cytosol)

202. 5-methyl-trans-hex-2-enoyl-ACP:NAD+ oxidoreductase (A-specific), EC 1.3.1.0
   NADH + H+ + 5-methyl-trans-hex-2-enoyl-ACP → NAD + 5-methyl-hexanoyl-ACP  (cytosol)
   Genes: 1358027_._3_._peg_._1016

203. 5-methyl-hexanoyl-ACP:malonyl-[acyl-carrier-protein] C-acyltransferase (decarboxylating), EC 2.3.1.0
   Malonyl-acyl-carrierprotein- + 5-methyl-hexanoyl-ACP → CO2 + ACP + 7-methyl-3-oxo-octanoyl-ACP  (cytosol)

204. 7-methyl-3-oxo-octanoyl-ACP:NADP+ oxidoreductase, EC 1.1.1.0
   NADPH + H+ + 7-methyl-3-oxo-octanoyl-ACP → NADP + 7-methyl-3-hydroxy-octanoyl-ACP  (cytosol)

205. 7-methyl-3-hydroxy-octanoyl-ACP hydro-lyase, EC 4.2.1.0
   7-methyl-3-hydroxy-octanoyl-ACP → H2O + 7-methyl-trans-oct-2-enoyl-ACP  (cytosol)

206. 7-methyl-trans-oct-2-enoyl-ACP:NAD+ oxidoreductase (A-specific), EC 1.3.1.0
   NADH + H+ + 7-methyl-trans-oct-2-enoyl-ACP → NAD + 7-methyl-octanoyl-ACP  (cytosol)
   Genes: 1358027_._3_._peg_._1016

207. 7-methyl-octanoyl-ACP:malonyl-[acyl-carrier-protein] C-acyltransferase (decarboxylating), EC 2.3.1.0
   Malonyl-acyl-carrierprotein- + 7-methyl-octanoyl-ACP → CO2 + ACP + 9-methyl-3-oxo-decanoyl-ACP  (cytosol)

208. 9-methyl-3-oxo-decanoyl-ACP:NADP+ oxidoreductase, EC 1.1.1.0
   NADPH + H+ + 9-methyl-3-oxo-decanoyl-ACP → NADP + 9-methyl-3-hydroxy-decanoyl-ACP  (cytosol)

209. 9-methyl-3-hydroxy-decanoyl-ACP hydro-lyase, EC 4.2.1.0
   9-methyl-3-hydroxy-decanoyl-ACP → H2O + 9-methyl-trans-dec-2-enoyl-ACP  (cytosol)

210. 9-methyl-trans-dec-2-enoyl-ACP:NAD+ oxidoreductase (A-specific), EC 1.3.1.0
   NADH + H+ + 9-methyl-trans-dec-2-enoyl-ACP → NAD + 9-methyl-decanoyl-ACP  (cytosol)
   Genes: 1358027_._3_._peg_._1016

211. 9-methyl-decanoyl-ACP:malonyl-[acyl-carrier-protein] C-acyltransferase (decarboxylating), EC 2.3.1.0
   Malonyl-acyl-carrierprotein- + 9-methyl-decanoyl-ACP → CO2 + ACP + 11-methyl-3-oxo-dodecanoyl-ACP  (cytosol)

212. 11-methyl-3-oxo-dodecanoyl-ACP:NADP+ oxidoreductase, EC 1.1.1.0
   NADPH + H+ + 11-methyl-3-oxo-dodecanoyl-ACP → NADP + 11-methyl-3-hydroxy-dodecanoyl-ACP  (cytosol)

213. 11-methyl-3-hydroxy-dodecanoyl-ACP hydro-lyase, EC 4.2.1.0
   11-methyl-3-hydroxy-dodecanoyl-ACP → H2O + 11-methyl-trans-dodec-2-enoyl-ACP  (cytosol)

214. 11-methyl-trans-dodec-2-enoyl-ACP:NAD+ oxidoreductase (A-specific), EC 1.3.1.0
   NADH + H+ + 11-methyl-trans-dodec-2-enoyl-ACP → NAD + 11-methyl-dodecanoyl-ACP  (cytosol)
   Genes: 1358027_._3_._peg_._1016

215. 11-methyl-dodecanoyl-ACP:malonyl-[acyl-carrier-protein] C-acyltransferase (decarboxylating), EC 2.3.1.0
   Malonyl-acyl-carrierprotein- + 11-methyl-dodecanoyl-ACP → CO2 + ACP + 13-methyl-3-oxo-tetra-decanoyl-ACP  (cytosol)

216. 13-methyl-3-oxo-tetra-decanoyl-ACP:NADP+ oxidoreductase, EC 1.1.1.0
   NADPH + H+ + 13-methyl-3-oxo-tetra-decanoyl-ACP → NADP + 13-methyl-3-hydroxy-tetra-decanoyl-ACP  (cytosol)

217. 13-methyl-3-hydroxy-tetra-decanoyl-ACP hydro-lyase, EC 4.2.1.0
   13-methyl-3-hydroxy-tetra-decanoyl-ACP → H2O + 13-methyl-trans-tetra-dec-2-enoyl-ACP  (cytosol)

218. 13-methyl-trans-tetra-dec-2-enoyl-ACP:NAD+ oxidoreductase (A-specific), EC 1.3.1.0
   NADH + H+ + 13-methyl-trans-tetra-dec-2-enoyl-ACP → NAD + 13-methyl-tetra-decanoyl-ACP  (cytosol)
   Genes: 1358027_._3_._peg_._1016

219. 13-methyl-tetra-decanoyl-ACP:malonyl-[acyl-carrier-protein] C-acyltransferase (decarboxylating), EC 2.3.1.0
   Malonyl-acyl-carrierprotein- + 13-methyl-tetra-decanoyl-ACP → CO2 + ACP + 15-methyl-3-oxo-hexa-decanoyl-ACP  (cytosol)

220. 15-methyl-3-oxo-hexa-decanoyl-ACP:NADP+ oxidoreductase, EC 1.1.1.0
   NADPH + H+ + 15-methyl-3-oxo-hexa-decanoyl-ACP → NADP + 15-methyl-3-hydroxy-hexa-decanoyl-ACP  (cytosol)

221. 15-methyl-3-hydroxy-hexa-decanoyl-ACP hydro-lyase, EC 4.2.1.0
   15-methyl-3-hydroxy-hexa-decanoyl-ACP → H2O + 15-methyl-trans-hexa-dec-2-enoyl-ACP  (cytosol)

222. 15-methyl-trans-hexa-dec-2-enoyl-ACP:NAD+ oxidoreductase (A-specific), EC 1.3.1.0
   NADH + H+ + 15-methyl-trans-hexa-dec-2-enoyl-ACP → NAD + 15-methyl-hexa-decanoyl-ACP  (cytosol)
   Genes: 1358027_._3_._peg_._1016

223. 15-methyl-hexa-decanoyl-ACP:[acyl-carrier-protein] transferase, EC 2.3.1.0
   CoA + 2 H+ + 15-methyl-hexa-decanoyl-ACP → fa11coa + ACP  (cytosol)

224. 6-methyl-3-oxo-octanoyl-ACP:NADP+ oxidoreductase, EC 1.1.1.0
   NADPH + H+ + 6-methyl-3-oxo-octanoyl-ACP → NADP + 6-methyl-3-hydroxy-octanoyl-ACP  (cytosol)

225. 6-methyl-3-hydroxy-octanoyl-ACP hydro-lyase, EC 4.2.1.0
   6-methyl-3-hydroxy-octanoyl-ACP → H2O + 6-methyl-trans-oct-2-enoyl-ACP  (cytosol)

226. 6-methyl-trans-oct-2-enoyl-ACP:NAD+ oxidoreductase (A-specific), EC 1.3.1.0
   NADH + H+ + 6-methyl-trans-oct-2-enoyl-ACP → NAD + 6-methyl-octanoyl-ACP  (cytosol)
   Genes: 1358027_._3_._peg_._1016

227. 6-methyl-octanoyl-ACP:malonyl-[acyl-carrier-protein] C-acyltransferase (decarboxylating), EC 2.3.1.0
   Malonyl-acyl-carrierprotein- + 6-methyl-octanoyl-ACP → CO2 + ACP + 8-methyl-3-oxo-decanoyl-ACP  (cytosol)

228. 8-methyl-3-oxo-decanoyl-ACP:NADP+ oxidoreductase, EC 1.1.1.0
   NADPH + H+ + 8-methyl-3-oxo-decanoyl-ACP → NADP + 8-methyl-3-hydroxy-decanoyl-ACP  (cytosol)

229. 8-methyl-3-hydroxy-decanoyl-ACP hydro-lyase, EC 4.2.1.0
   8-methyl-3-hydroxy-decanoyl-ACP → H2O + 8-methyl-trans-dec-2-enoyl-ACP  (cytosol)

230. 8-methyl-trans-dec-2-enoyl-ACP:NAD+ oxidoreductase (A-specific), EC 1.3.1.0
   NADH + H+ + 8-methyl-trans-dec-2-enoyl-ACP → NAD + 8-methyl-decanoyl-ACP  (cytosol)
   Genes: 1358027_._3_._peg_._1016

231. 8-methyl-decanoyl-ACP:malonyl-[acyl-carrier-protein] C-acyltransferase (decarboxylating), EC 2.3.1.0
   Malonyl-acyl-carrierprotein- + 8-methyl-decanoyl-ACP → CO2 + ACP + 10-methyl-3-oxo-dodecanoyl-ACP  (cytosol)

232. 10-methyl-3-oxo-dodecanoyl-ACP:NADP+ oxidoreductase, EC 1.1.1.0
   NADPH + H+ + 10-methyl-3-oxo-dodecanoyl-ACP → NADP + 10-methyl-3-hydroxy-dodecanoyl-ACP  (cytosol)

233. 10-methyl-3-hydroxy-dodecanoyl-ACP hydro-lyase, EC 4.2.1.0
   10-methyl-3-hydroxy-dodecanoyl-ACP → H2O + 10-methyl-trans-dodec-2-enoyl-ACP  (cytosol)

234. 10-methyl-trans-dodec-2-enoyl-ACP:NAD+ oxidoreductase (A-specific), EC 1.3.1.0
   NADH + H+ + 10-methyl-trans-dodec-2-enoyl-ACP → NAD + 10-methyl-dodecanoyl-ACP  (cytosol)
   Genes: 1358027_._3_._peg_._1016

235. 10-methyl-dodecanoyl-ACP:malonyl-[acyl-carrier-protein] C-acyltransferase (decarboxylating), EC 2.3.1.0
   Malonyl-acyl-carrierprotein- + 10-methyl-dodecanoyl-ACP → CO2 + ACP + 12-methyl-3-oxo-tetra-decanoyl-ACP  (cytosol)

236. 12-methyl-3-oxo-tetra-decanoyl-ACP:NADP+ oxidoreductase, EC 1.1.1.0
   NADPH + H+ + 12-methyl-3-oxo-tetra-decanoyl-ACP → NADP + 12-methyl-3-hydroxy-tetra-decanoyl-ACP  (cytosol)

237. 12-methyl-3-hydroxy-tetra-decanoyl-ACP hydro-lyase, EC 4.2.1.0
   12-methyl-3-hydroxy-tetra-decanoyl-ACP → H2O + 12-methyl-trans-tetra-dec-2-enoyl-ACP  (cytosol)

238. 12-methyl-trans-tetra-dec-2-enoyl-ACP:NAD+ oxidoreductase (A-specific), EC 1.3.1.0
   NADH + H+ + 12-methyl-trans-tetra-dec-2-enoyl-ACP → NAD + 12-methyl-tetra-decanoyl-ACP  (cytosol)
   Genes: 1358027_._3_._peg_._1016

239. 12-methyl-tetra-decanoyl-ACP:malonyl-[acyl-carrier-protein] C-acyltransferase (decarboxylating), EC 2.3.1.0
   Malonyl-acyl-carrierprotein- + 12-methyl-tetra-decanoyl-ACP → CO2 + ACP + 14-methyl-3-oxo-hexa-decanoyl-ACP  (cytosol)

240. 14-methyl-3-oxo-hexa-decanoyl-ACP:NADP+ oxidoreductase, EC 1.1.1.0
   NADPH + H+ + 14-methyl-3-oxo-hexa-decanoyl-ACP → NADP + 14-methyl-3-hydroxy-hexa-decanoyl-ACP  (cytosol)

241. 14-methyl-3-hydroxy-hexa-decanoyl-ACP hydro-lyase, EC 4.2.1.0
   14-methyl-3-hydroxy-hexa-decanoyl-ACP → H2O + 14-methyl-trans-hexa-dec-2-enoyl-ACP  (cytosol)

242. 14-methyl-trans-hexa-dec-2-enoyl-ACP:NAD+ oxidoreductase (A-specific), EC 1.3.1.0
   NADH + H+ + 14-methyl-trans-hexa-dec-2-enoyl-ACP → NAD + 14-methyl-hexa-decanoyl-ACP  (cytosol)
   Genes: 1358027_._3_._peg_._1016

243. 14-methyl-hexa-decanoyl-ACP:[acyl-carrier-protein] transferase, EC 2.3.1.0
   CoA + 2 H+ + 14-methyl-hexa-decanoyl-ACP → fa12coa + ACP  (cytosol)

244. 4-methyl-3-oxo-hexanoyl-ACP:NADP+ oxidoreductase, EC 1.1.1.0
   NADPH + H+ + 4-methyl-3-oxo-hexanoyl-ACP → NADP + 4-methyl-3-hydroxy-hexanoyl-ACP  (cytosol)

245. 4-methyl-3-hydroxy-hexanoyl-ACP hydro-lyase, EC 4.2.1.0
   4-methyl-3-hydroxy-hexanoyl-ACP → H2O + 4-methyl-trans-hex-2-enoyl-ACP  (cytosol)

246. 4-methyl-trans-hex-2-enoyl-ACP:NAD+ oxidoreductase (A-specific), EC 1.3.1.0
   NADH + H+ + 4-methyl-trans-hex-2-enoyl-ACP → NAD + 4-methyl-hexanoyl-ACP  (cytosol)
   Genes: 1358027_._3_._peg_._1016

247. anteisoheptadecanoyl-UDP-glucosyltransferase (monoglucosyl)
   UDP-glucose + 1,2-Dianteisoheptadecanoyl-sn-glycerol → UDP + Monoglucosyl-1,2 dianteisoheptadecanoylglycerol  (cytosol)

248. anteisoheptadecanoyl-UDP-glucosyltransferase (diglucosyl)
   UDP-glucose + Monoglucosyl-1,2 dianteisoheptadecanoylglycerol → UDP + Diglucosyl-1,2 dianteisoheptadecanoylglycerol  (cytosol)

249. anteisoheptadecanoyl-lipoteichoic acid synthesis (n=24), linked, unsubstituted, EC 2.7.8.12
   24 CDPglycerol + Diglucosyl-1,2 dianteisoheptadecanoylglycerol → 24 CMP + 24 H+ + Anteisoheptadecanoyllipoteichoic acid (n=24), linked, unsubstituted  (cytosol)

250. anteisoheptadecanoyl-lipoteichoic acid synthesis (n=24), linked, glucose substituted, EC 2.4.1.52
   24 UDP-glucose + Anteisoheptadecanoyllipoteichoic acid (n=24), linked, unsubstituted ⇌ 24 UDP + Anteisoheptadecanoyllipoteichoic acid (n=24), linked, glucose substituted  (cytosol)
   Genes: 1358027_._3_._peg_._83 or 1358027_._3_._peg_._84

251. anteisoheptadecanoyl-lipoteichoic acid synthesis (n=24), unlinked, D-alanine substituted
   24 ATP + 24 D-Alanine + Anteisoheptadecanoyllipoteichoic acid (n=24), linked, unsubstituted → 24 PPi + 24 AMP + 48 H+ + Anteisoheptadecanoyllipoteichoic acid (n=24), linked, D-alanine substituted  (cytosol)
   Genes: 1358027_._3_._peg_._254

252. anteisoheptadecanoyl-lipoteichoic acid synthesis (n=24), linked, N-acetylglucosamine substituted, EC 2.7.8.-
   24 UDP-N-acetylglucosamine + Anteisoheptadecanoyllipoteichoic acid (n=24), linked, unsubstituted → 24 UDP + Anteisoheptadecanoyllipoteichoic acid (n=24), linked, N-acetyl-D-glucosamine  (cytosol)

253. acyl-CoA dehydrogenase (isovaleryl-CoA), EC 1.3.99.10
   NADH + H+ + Dimethylacryloyl-CoA → NAD + Isovaleryl-CoA  (cytosol)

254. Lysophospholipase L2 (2-acylglycerophosphoethanolamine, n-C18:0), EC 3.1.1.5
   H+ + Glycerophosphoethanolamine + ocdca → H2O + 2-Acyl-sn-glycero-3-phosphoethanolamine (n-C18:0)  (cytosol)

255. Phospholipase A1 (phosphatidylethanolamine, n-C18:0) (periplasm), EC 3.1.1.32
   H+ + ocdca + 2-Acyl-sn-glycero-3-phosphoethanolamine (n-C18:0) → H2O + phosphatidylethanolamine dioctadecanoyl  (cytosol)

256. CDP-glycerol:poly(glycerophosphate) glycerophosphotransferase, EC 2.7.8.12
   45 CDPglycerol + N-Acetyl-beta-D-mannosaminyl-1,4-N-acetyl-D- glucosaminyldiphosphoundecaprenol → 45 CMP + 45 H+ + Prenol-45n teichoic acid  (cytosol)

257. Poly(glycerol-phosphate) alpha-glucosyltransferase, EC 2.4.1.52
   45 UDP-glucose + Prenol-45n teichoic acid ⇌ 45 UDP + Prenol-45n teichoic acid-glucose substituted  (cytosol)
   Genes: 1358027_._3_._peg_._83 or 1358027_._3_._peg_._84

258. D-alanine-poly(phosphoribitol) ligase, EC 6.1.1.13
   45 ATP + 45 D-Alanine + Prenol-45n teichoic acid → 45 PPi + 45 AMP + 90 H+ + Prenol-45n teichoic acid-alanine substituted  (cytosol)
   Genes: 1358027_._3_._peg_._254 and 1358027_._3_._peg_._256 and 1358027_._3_._peg_._257

259. biotin-carboxyl-carrier-protein:carbon-dioxide ligase (ADP-forming), EC 6.3.4.14
   ATP + H2CO3 + Holo-[carboxylase] ⇌ ADP + Phosphate + H+ + Carboxybiotin-carboxyl-carrier protein  (cytosol)
   Genes: 1358027_._3_._peg_._1019

260. Acetyl-CoA:carbon-dioxide ligase (ADP-forming), EC 6.4.1.2
   Acetyl-CoA + Carboxybiotin-carboxyl-carrier protein → Malonyl-CoA + Holo-[carboxylase]  (cytosol)
   Genes: 1358027_._3_._peg_._1017 and 1358027_._3_._peg_._1018

261. S-Adenosyl-L-methionine:unsaturated-phospholipid methyltransferase (methenylating), EC 2.1.1.16
   S-Adenosyl-L-methionine + Phospholipid olefinic fatty acid ⇌ S-Adenosyl-homocysteine + H+ + Phospholipid methylene fatty acid  (cytosol)
   Genes: 1358027_._3_._peg_._1147

262. S-adenosylmethione:2-demthylmenaquinone methyltransferase (menaquinone 7)
   S-Adenosyl-homocysteine + H+ + Menaquinone 7 → S-Adenosyl-L-methionine + 2dmmq7  (cytosol)

263. 1,4-dihydroxy-2-naphthoate octaprenyltransferase
   NADH + CO2 + PPi + H+ + 2dmmq7 → NAD + 1-4-Dihydroxy-2-naphthoate + all-trans-Heptaprenyl diphosphate  (cytosol)